Model Exported from COBRA Toolbox (hongzhonglu/yeast_GEM_multi_omics_analysis): Glycerophospholipid metabolism (part 3 of 3)
Organism: Saccharomyces cerevisiae S288C
397 reactions and 26 genes.

252. PS synthase (1-18:0, 2-18:1), ER membrane
   CDP-diacylglycerol (1-18:0, 2-18:1) + L-serine -> 2 H+ + CMP + phosphatidyl-L-serine (1-18:0, 2-18:1)  (cytoplasm)
   Genes: CHO1
   Note: model.S(1281,1144) curated (PR #222)

253. PS synthase (1-18:1, 2-18:1), ER membrane
   CDP-diacylglycerol (1-18:1, 2-18:1) + L-serine -> 2 H+ + CMP + phosphatidyl-L-serine (1-18:1, 2-18:1)  (cytoplasm)
   Genes: CHO1
   Note: model.S(1281,1145) curated (PR #222)

254. lysoPI acyltransferase (1-18:0, 2-16:1), ER membrane
   stearoyl-CoA + sn-2-acyl-1-lysophosphatidylinositol (16:1) <-> CoA + 1-phosphatidyl-1D-myo-inositol (1-18:0, 2-16:1)  (cytoplasm)
   Genes: CST26

255. lysoPI acyltransferase (1-18:0, 2-18:1), ER membrane
   stearoyl-CoA + sn-2-acyl-1-lysophosphatidylinositol (18:1) <-> CoA + 1-phosphatidyl-1D-myo-inositol (1-18:0, 2-18:1)  (cytoplasm)
   Genes: CST26

256. PS decarboxylase (1-16:0, 2-16:1), mitochondrial membrane
   phosphatidyl-L-serine (1-16:0, 2-16:1) -> CO2 + phosphatidylethanolamine (1-16:0, 2-16:1)  (cytoplasm)
   Genes: PSD1
   Note: model.S(1588,1156) curated (PR #222)

257. PS decarboxylase (1-16:1, 2-16:1), mitochondrial membrane
   phosphatidyl-L-serine (1-16:1, 2-16:1) -> CO2 + phosphatidylethanolamine (1-16:1, 2-16:1)  (cytoplasm)
   Genes: PSD1
   Note: model.S(1588,1157) curated (PR #222)

258. PS decarboxylase (1-18:0, 2-16:1), mitochondrial membrane
   phosphatidyl-L-serine (1-18:0, 2-16:1) -> CO2 + phosphatidylethanolamine (1-18:0, 2-16:1)  (cytoplasm)
   Genes: PSD1
   Note: model.S(1588,1158) curated (PR #222)

259. PS decarboxylase (1-18:1, 2-16:1), mitochondrial membrane
   phosphatidyl-L-serine (1-18:1, 2-16:1) -> CO2 + phosphatidylethanolamine (1-18:1, 2-16:1)  (cytoplasm)
   Genes: PSD1
   Note: model.S(1588,1159) curated (PR #222)

260. PS decarboxylase (1-16:0, 2-18:1), mitochondrial membrane
   phosphatidyl-L-serine (1-16:0, 2-18:1) -> CO2 + phosphatidylethanolamine (1-16:0, 2-18:1)  (cytoplasm)
   Genes: PSD1
   Note: model.S(1588,1160) curated (PR #222)

261. PS decarboxylase (1-16:1, 2-18:1), mitochondrial membrane
   phosphatidyl-L-serine (1-16:1, 2-18:1) -> CO2 + phosphatidylethanolamine (1-16:1, 2-18:1)  (cytoplasm)
   Genes: PSD1
   Note: model.S(1588,1161) curated (PR #222)

262. PS decarboxylase (1-18:0, 2-18:1), mitochondrial membrane
   phosphatidyl-L-serine (1-18:0, 2-18:1) -> CO2 + phosphatidylethanolamine (1-18:0, 2-18:1)  (cytoplasm)
   Genes: PSD1
   Note: model.S(1588,1162) curated (PR #222)

263. PS decarboxylase (1-18:1, 2-18:1), mitochondrial membrane
   phosphatidyl-L-serine (1-18:1, 2-18:1) -> CO2 + phosphatidylethanolamine (1-18:1, 2-18:1)  (cytoplasm)
   Genes: PSD1
   Note: model.S(1588,1163) curated (PR #222)

264. PS decarboxylase (1-16:0, 2-16:1), Golgi membrane
   phosphatidyl-L-serine (1-16:0, 2-16:1) -> CO2 + phosphatidylethanolamine (1-16:0, 2-16:1)  (cytoplasm)
   Genes: PSD2
   Note: model.S(1640,1164) curated (PR #222)

265. PS decarboxylase (1-16:1, 2-16:1), Golgi membrane
   phosphatidyl-L-serine (1-16:1, 2-16:1) -> CO2 + phosphatidylethanolamine (1-16:1, 2-16:1)  (cytoplasm)
   Genes: PSD2
   Note: model.S(1640,1165) curated (PR #222)

266. PS decarboxylase (1-18:0, 2-16:1), Golgi membrane
   phosphatidyl-L-serine (1-18:0, 2-16:1) -> CO2 + phosphatidylethanolamine (1-18:0, 2-16:1)  (cytoplasm)
   Genes: PSD2
   Note: model.S(1640,1166) curated (PR #222)

267. PS decarboxylase (1-18:1, 2-16:1), Golgi membrane
   phosphatidyl-L-serine (1-18:1, 2-16:1) -> CO2 + phosphatidylethanolamine (1-18:1, 2-16:1)  (cytoplasm)
   Genes: PSD2
   Note: model.S(1640,1167) curated (PR #222)

268. PS decarboxylase (1-16:0, 2-18:1), Golgi membrane
   phosphatidyl-L-serine (1-16:0, 2-18:1) -> CO2 + phosphatidylethanolamine (1-16:0, 2-18:1)  (cytoplasm)
   Genes: PSD2
   Note: model.S(1640,1168) curated (PR #222)

269. PS decarboxylase (1-16:1, 2-18:1), Golgi membrane
   phosphatidyl-L-serine (1-16:1, 2-18:1) -> CO2 + phosphatidylethanolamine (1-16:1, 2-18:1)  (cytoplasm)
   Genes: PSD2
   Note: model.S(1640,1169) curated (PR #222)

270. PS decarboxylase (1-18:0, 2-18:1), Golgi membrane
   phosphatidyl-L-serine (1-18:0, 2-18:1) -> CO2 + phosphatidylethanolamine (1-18:0, 2-18:1)  (cytoplasm)
   Genes: PSD2
   Note: model.S(1640,1170) curated (PR #222)

271. PS decarboxylase (1-18:1, 2-18:1), Golgi membrane
   phosphatidyl-L-serine (1-18:1, 2-18:1) -> CO2 + phosphatidylethanolamine (1-18:1, 2-18:1)  (cytoplasm)
   Genes: PSD2
   Note: model.S(1640,1171) curated (PR #222)

272. PS decarboxylase (1-16:0, 2-16:1), vacuolar membrane
   phosphatidyl-L-serine (1-16:0, 2-16:1) -> CO2 + phosphatidylethanolamine (1-16:0, 2-16:1)  (cytoplasm)
   Genes: PSD2
   Note: model.S(1658,1172) curated (PR #222)

273. PS decarboxylase (1-16:1, 2-16:1), vacuolar membrane
   phosphatidyl-L-serine (1-16:1, 2-16:1) -> CO2 + phosphatidylethanolamine (1-16:1, 2-16:1)  (cytoplasm)
   Genes: PSD2
   Note: model.S(1658,1173) curated (PR #222)

274. PS decarboxylase (1-18:0, 2-16:1), vacuolar membrane
   phosphatidyl-L-serine (1-18:0, 2-16:1) -> CO2 + phosphatidylethanolamine (1-18:0, 2-16:1)  (cytoplasm)
   Genes: PSD2
   Note: model.S(1658,1174) curated (PR #222)

275. PS decarboxylase (1-18:1, 2-16:1), vacuolar membrane
   phosphatidyl-L-serine (1-18:1, 2-16:1) -> CO2 + phosphatidylethanolamine (1-18:1, 2-16:1)  (cytoplasm)
   Genes: PSD2
   Note: model.S(1658,1175) curated (PR #222)

276. PS decarboxylase (1-16:0, 2-18:1), vacuolar membrane
   phosphatidyl-L-serine (1-16:0, 2-18:1) -> CO2 + phosphatidylethanolamine (1-16:0, 2-18:1)  (cytoplasm)
   Genes: PSD2
   Note: model.S(1658,1176) curated (PR #222)

277. PS decarboxylase (1-16:1, 2-18:1), vacuolar membrane
   phosphatidyl-L-serine (1-16:1, 2-18:1) -> CO2 + phosphatidylethanolamine (1-16:1, 2-18:1)  (cytoplasm)
   Genes: PSD2
   Note: model.S(1658,1177) curated (PR #222)

278. PS decarboxylase (1-18:0, 2-18:1), vacuolar membrane
   phosphatidyl-L-serine (1-18:0, 2-18:1) -> CO2 + phosphatidylethanolamine (1-18:0, 2-18:1)  (cytoplasm)
   Genes: PSD2
   Note: model.S(1658,1178) curated (PR #222)

279. PS decarboxylase (1-18:1, 2-18:1), vacuolar membrane
   phosphatidyl-L-serine (1-18:1, 2-18:1) -> CO2 + phosphatidylethanolamine (1-18:1, 2-18:1)  (cytoplasm)
   Genes: PSD2
   Note: model.S(1658,1179) curated (PR #222)

280. DAG kinase (1-16:0, 2-16:1), ER membrane
   H+ + diglyceride (1-16:0, 2-16:1) + CTP -> phosphatidate (1-16:0, 2-16:1) + CDP  (cytoplasm)
   Genes: DGK1
   Note: model.S(1281,1204) curated (PR #222)

281. CDP-diacylglycerol synthase (1-16:0, 2-16:1), ER membrane
   H+ + phosphatidate (1-16:0, 2-16:1) + CTP <-> diphosphate + CDP-diacylglycerol (1-16:0, 2-16:1)  (cytoplasm)
   Genes: CDS1

282. PS synthase (1-16:0, 2-16:1), ER membrane
   CDP-diacylglycerol (1-16:0, 2-16:1) + L-serine -> 2 H+ + CMP + phosphatidyl-L-serine (1-16:0, 2-16:1)  (cytoplasm)
   Genes: CHO1
   Note: model.S(1281,1138) curated (PR #222)

283. DAG kinase (1-16:1, 2-16:1), ER membrane
   H+ + diglyceride (1-16:1, 2-16:1) + CTP -> phosphatidate (1-16:1, 2-16:1) + CDP  (cytoplasm)
   Genes: DGK1
   Note: model.S(1281,1205) curated (PR #222)

284. CDP-diacylglycerol synthase (1-16:1, 2-16:1), ER membrane
   H+ + phosphatidate (1-16:1, 2-16:1) + CTP <-> diphosphate + CDP-diacylglycerol (1-16:1, 2-16:1)  (cytoplasm)
   Genes: CDS1

285. PS synthase (1-16:1, 2-16:1), ER membrane
   CDP-diacylglycerol (1-16:1, 2-16:1) + L-serine -> 2 H+ + CMP + phosphatidyl-L-serine (1-16:1, 2-16:1)  (cytoplasm)
   Genes: CHO1
   Note: model.S(1281,1139) curated (PR #222)

286. DAG kinase (1-18:0, 2-16:1), ER membrane
   H+ + diglyceride (1-18:0, 2-16:1) + CTP -> phosphatidate (1-18:0, 2-16:1) + CDP  (cytoplasm)
   Genes: DGK1
   Note: model.S(1281,1206) curated (PR #222)

287. CDP-diacylglycerol synthase (1-18:0, 2-16:1), ER membrane
   H+ + phosphatidate (1-18:0, 2-16:1) + CTP <-> diphosphate + CDP-diacylglycerol (1-18:0, 2-16:1)  (cytoplasm)
   Genes: CDS1

288. PS synthase (1-18:0, 2-16:1), ER membrane
   CDP-diacylglycerol (1-18:0, 2-16:1) + L-serine -> 2 H+ + CMP + phosphatidyl-L-serine (1-18:0, 2-16:1)  (cytoplasm)
   Genes: CHO1
   Note: model.S(1281,1140) curated (PR #222)

289. DAG kinase (1-18:1, 2-16:1), ER membrane
   H+ + diglyceride (1-18:1, 2-16:1) + CTP -> phosphatidate (1-18:1, 2-16:1) + CDP  (cytoplasm)
   Genes: DGK1
   Note: model.S(1281,1207) curated (PR #222)

290. DAG kinase (1-16:0, 2-18:1), ER membrane
   H+ + diglyceride (1-16:0, 2-18:1) + CTP -> phosphatidate (1-16:0, 2-18:1) + CDP  (cytoplasm)
   Genes: DGK1
   Note: model.S(1281,1208) curated (PR #222)

291. CDP-diacylglycerol synthase (1-16:0, 2-18:1), ER membrane
   H+ + phosphatidate (1-16:0, 2-18:1) + CTP <-> diphosphate + CDP-diacylglycerol (1-16:0, 2-18:1)  (cytoplasm)
   Genes: CDS1

292. PS synthase (1-16:0, 2-18:1), ER membrane
   CDP-diacylglycerol (1-16:0, 2-18:1) + L-serine -> 2 H+ + CMP + phosphatidyl-L-serine (1-16:0, 2-18:1)  (cytoplasm)
   Genes: CHO1
   Note: model.S(1281,1142) curated (PR #222)

293. DAG kinase (1-16:1, 2-18:1), ER membrane
   H+ + diglyceride (1-16:1, 2-18:1) + CTP -> phosphatidate (1-16:1, 2-18:1) + CDP  (cytoplasm)
   Genes: DGK1
   Note: model.S(1281,1209) curated (PR #222)

294. DAG kinase (1-18:0, 2-18:1), ER membrane
   H+ + diglyceride (1-18:0, 2-18:1) + CTP -> phosphatidate (1-18:0, 2-18:1) + CDP  (cytoplasm)
   Genes: DGK1
   Note: model.S(1281,1210) curated (PR #222)

295. DAG kinase (1-18:1, 2-18:1), ER membrane
   H+ + diglyceride (1-18:1, 2-18:1) + CTP -> phosphatidate (1-18:1, 2-18:1) + CDP  (cytoplasm)
   Genes: DGK1
   Note: model.S(1281,1211) curated (PR #222)

296. ethanolaminephosphotransferase (1-16:0, 2-16:1), ER membrane
   diglyceride (1-16:0, 2-16:1) + CDP-ethanolamine -> H+ + CMP + phosphatidylethanolamine (1-16:0, 2-16:1)  (cytoplasm)
   Genes: EPT1

297. PE methyltransferase (1-16:0, 2-16:1), ER membrane
   phosphatidylethanolamine (1-16:0, 2-16:1) + S-adenosyl-L-methionine -> H+ + S-adenosyl-L-homocysteine + phosphatidyl-N-methylethanolamine (1-16:0, 2-16:1)  (cytoplasm)
   Genes: CHO2 or OPI3

298. phosphatidyl-N-methylethanolamine methyltransferase (1-16:0, 2-16:1), ER membrane
   S-adenosyl-L-methionine + phosphatidyl-N-methylethanolamine (1-16:0, 2-16:1) -> H+ + S-adenosyl-L-homocysteine + phosphatidyl-N,N-dimethylethanolamine (1-16:0, 2-16:1)  (cytoplasm)
   Genes: OPI3

299. phosphatidyl-N,N-dimethylethanolamine methyltransferase (1-16:0, 2-16:1), ER membrane
   S-adenosyl-L-methionine + phosphatidyl-N,N-dimethylethanolamine (1-16:0, 2-16:1) -> H+ + S-adenosyl-L-homocysteine + phosphatidylcholine (1-16:0, 2-16:1)  (cytoplasm)
   Genes: OPI3

300. PC phospholipase B (1-16:0, 2-16:1), ER membrane
   H2O + phosphatidylcholine (1-16:0, 2-16:1) -> H+ + palmitoleate + 1-acylglycerophosphocholine (16:0)  (cytoplasm)
   Genes: NTE1

301. LPC phospholipase B (16:0), ER membrane
   H2O + 1-acylglycerophosphocholine (16:0) -> H+ + palmitate + sn-glycero-3-phosphocholine  (cytoplasm)
   Genes: NTE1

302. ethanolaminephosphotransferase (1-16:1, 2-16:1), ER membrane
   diglyceride (1-16:1, 2-16:1) + CDP-ethanolamine -> H+ + CMP + phosphatidylethanolamine (1-16:1, 2-16:1)  (cytoplasm)
   Genes: EPT1

303. PE methyltransferase (1-16:1, 2-16:1), ER membrane
   S-adenosyl-L-methionine + phosphatidylethanolamine (1-16:1, 2-16:1) -> H+ + S-adenosyl-L-homocysteine + phosphatidyl-N-methylethanolamine (1-16:1, 2-16:1)  (cytoplasm)
   Genes: CHO2 or OPI3

304. phosphatidyl-N-methylethanolamine methyltransferase (1-16:1, 2-16:1), ER membrane
   S-adenosyl-L-methionine + phosphatidyl-N-methylethanolamine (1-16:1, 2-16:1) -> H+ + S-adenosyl-L-homocysteine + phosphatidyl-N,N-dimethylethanolamine (1-16:1, 2-16:1)  (cytoplasm)
   Genes: OPI3

305. phosphatidyl-N,N-dimethylethanolamine methyltransferase (1-16:1, 2-16:1), ER membrane
   S-adenosyl-L-methionine + phosphatidyl-N,N-dimethylethanolamine (1-16:1, 2-16:1) -> H+ + S-adenosyl-L-homocysteine + phosphatidylcholine (1-16:1, 2-16:1)  (cytoplasm)
   Genes: OPI3

306. PC phospholipase B (1-16:1, 2-16:1), ER membrane
   H2O + phosphatidylcholine (1-16:1, 2-16:1) -> H+ + palmitoleate + 1-acylglycerophosphocholine (16:1)  (cytoplasm)
   Genes: NTE1

307. LPC phospholipase B (16:1), ER membrane
   H2O + 1-acylglycerophosphocholine (16:1) -> H+ + palmitoleate + sn-glycero-3-phosphocholine  (cytoplasm)
   Genes: NTE1

308. ethanolaminephosphotransferase (1-18:0, 2-16:1), ER membrane
   diglyceride (1-18:0, 2-16:1) + CDP-ethanolamine -> H+ + CMP + phosphatidylethanolamine (1-18:0, 2-16:1)  (cytoplasm)
   Genes: EPT1

309. PE methyltransferase (1-18:0, 2-16:1), ER membrane
   S-adenosyl-L-methionine + phosphatidylethanolamine (1-18:0, 2-16:1) -> H+ + S-adenosyl-L-homocysteine + phosphatidyl-N-methylethanolamine (1-18:0, 2-16:1)  (cytoplasm)
   Genes: CHO2 or OPI3

310. phosphatidyl-N-methylethanolamine methyltransferase (1-18:0, 2-16:1), ER membrane
   S-adenosyl-L-methionine + phosphatidyl-N-methylethanolamine (1-18:0, 2-16:1) -> H+ + S-adenosyl-L-homocysteine + phosphatidyl-N,N-dimethylethanolamine (1-18:0, 2-16:1)  (cytoplasm)
   Genes: OPI3

311. phosphatidyl-N,N-dimethylethanolamine methyltransferase (1-18:0, 2-16:1), ER membrane
   S-adenosyl-L-methionine + phosphatidyl-N,N-dimethylethanolamine (1-18:0, 2-16:1) -> H+ + S-adenosyl-L-homocysteine + phosphatidylcholine (1-18:0, 2-16:1)  (cytoplasm)
   Genes: OPI3

312. PC phospholipase B (1-18:0, 2-16:1), ER membrane
   H2O + phosphatidylcholine (1-18:0, 2-16:1) -> H+ + palmitoleate + 1-acylglycerophosphocholine (18:0)  (cytoplasm)
   Genes: NTE1

313. LPC phospholipase B (18:0), ER membrane
   H2O + 1-acylglycerophosphocholine (18:0) -> H+ + stearate + sn-glycero-3-phosphocholine  (cytoplasm)
   Genes: NTE1

314. ethanolaminephosphotransferase (1-18:1, 2-16:1), ER membrane
   diglyceride (1-18:1, 2-16:1) + CDP-ethanolamine -> H+ + CMP + phosphatidylethanolamine (1-18:1, 2-16:1)  (cytoplasm)
   Genes: EPT1

315. PE methyltransferase (1-18:1, 2-16:1), ER membrane
   S-adenosyl-L-methionine + phosphatidylethanolamine (1-18:1, 2-16:1) -> H+ + S-adenosyl-L-homocysteine + phosphatidyl-N-methylethanolamine (1-18:1, 2-16:1)  (cytoplasm)
   Genes: CHO2 or OPI3

316. phosphatidyl-N-methylethanolamine methyltransferase (1-18:1, 2-16:1), ER membrane
   S-adenosyl-L-methionine + phosphatidyl-N-methylethanolamine (1-18:1, 2-16:1) -> H+ + S-adenosyl-L-homocysteine + phosphatidyl-N,N-dimethylethanolamine (1-18:1, 2-16:1)  (cytoplasm)
   Genes: OPI3

317. phosphatidyl-N,N-dimethylethanolamine methyltransferase (1-18:1, 2-16:1), ER membrane
   S-adenosyl-L-methionine + phosphatidyl-N,N-dimethylethanolamine (1-18:1, 2-16:1) -> H+ + S-adenosyl-L-homocysteine + phosphatidylcholine (1-18:1, 2-16:1)  (cytoplasm)
   Genes: OPI3

318. PC phospholipase B (1-18:1, 2-16:1), ER membrane
   H2O + phosphatidylcholine (1-18:1, 2-16:1) -> H+ + palmitoleate + 1-acylglycerophosphocholine (18:1)  (cytoplasm)
   Genes: NTE1

319. LPC phospholipase B (18:1), ER membrane
   H2O + 1-acylglycerophosphocholine (18:1) -> H+ + oleate + sn-glycero-3-phosphocholine  (cytoplasm)
   Genes: NTE1

320. ethanolaminephosphotransferase (1-16:0, 2-18:1), ER membrane
   diglyceride (1-16:0, 2-18:1) + CDP-ethanolamine -> H+ + CMP + phosphatidylethanolamine (1-16:0, 2-18:1)  (cytoplasm)
   Genes: EPT1

321. PE methyltransferase (1-16:0, 2-18:1), ER membrane
   S-adenosyl-L-methionine + phosphatidylethanolamine (1-16:0, 2-18:1) -> H+ + S-adenosyl-L-homocysteine + phosphatidyl-N-methylethanolamine (1-16:0, 2-18:1)  (cytoplasm)
   Genes: CHO2 or OPI3

322. phosphatidyl-N-methylethanolamine methyltransferase (1-16:0, 2-18:1), ER membrane
   S-adenosyl-L-methionine + phosphatidyl-N-methylethanolamine (1-16:0, 2-18:1) -> H+ + S-adenosyl-L-homocysteine + phosphatidyl-N,N-dimethylethanolamine (1-16:0, 2-18:1)  (cytoplasm)
   Genes: OPI3

323. phosphatidyl-N,N-dimethylethanolamine methyltransferase (1-16:0, 2-18:1), ER membrane
   S-adenosyl-L-methionine + phosphatidyl-N,N-dimethylethanolamine (1-16:0, 2-18:1) -> H+ + S-adenosyl-L-homocysteine + phosphatidylcholine (1-16:0, 2-18:1)  (cytoplasm)
   Genes: OPI3

324. PC phospholipase B (1-16:0, 2-18:1), ER membrane
   H2O + phosphatidylcholine (1-16:0, 2-18:1) -> H+ + oleate + 1-acylglycerophosphocholine (16:0)  (cytoplasm)
   Genes: NTE1

325. ethanolaminephosphotransferase (1-16:1, 2-18:1), ER membrane
   diglyceride (1-16:1, 2-18:1) + CDP-ethanolamine -> H+ + CMP + phosphatidylethanolamine (1-16:1, 2-18:1)  (cytoplasm)
   Genes: EPT1

326. PE methyltransferase (1-16:1, 2-18:1), ER membrane
   S-adenosyl-L-methionine + phosphatidylethanolamine (1-16:1, 2-18:1) -> H+ + S-adenosyl-L-homocysteine + phosphatidyl-N-methylethanolamine (1-16:1, 2-18:1)  (cytoplasm)
   Genes: CHO2 or OPI3

327. phosphatidyl-N-methylethanolamine methyltransferase (1-16:1, 2-18:1), ER membrane
   S-adenosyl-L-methionine + phosphatidyl-N-methylethanolamine (1-16:1, 2-18:1) -> H+ + S-adenosyl-L-homocysteine + phosphatidyl-N,N-dimethylethanolamine (1-16:1, 2-18:1)  (cytoplasm)
   Genes: OPI3

328. phosphatidyl-N,N-dimethylethanolamine methyltransferase (1-16:1, 2-18:1), ER membrane
   S-adenosyl-L-methionine + phosphatidyl-N,N-dimethylethanolamine (1-16:1, 2-18:1) -> H+ + S-adenosyl-L-homocysteine + phosphatidylcholine (1-16:1, 2-18:1)  (cytoplasm)
   Genes: OPI3

329. PC phospholipase B (1-16:1, 2-18:1), ER membrane
   H2O + phosphatidylcholine (1-16:1, 2-18:1) -> H+ + oleate + 1-acylglycerophosphocholine (16:1)  (cytoplasm)
   Genes: NTE1

330. ethanolaminephosphotransferase (1-18:0, 2-18:1), ER membrane
   diglyceride (1-18:0, 2-18:1) + CDP-ethanolamine -> H+ + CMP + phosphatidylethanolamine (1-18:0, 2-18:1)  (cytoplasm)
   Genes: EPT1

331. PE methyltransferase (1-18:0, 2-18:1), ER membrane
   S-adenosyl-L-methionine + phosphatidylethanolamine (1-18:0, 2-18:1) -> H+ + S-adenosyl-L-homocysteine + phosphatidyl-N-methylethanolamine (1-18:0, 2-18:1)  (cytoplasm)
   Genes: CHO2 or OPI3

332. phosphatidyl-N-methylethanolamine methyltransferase (1-18:0, 2-18:1), ER membrane
   S-adenosyl-L-methionine + phosphatidyl-N-methylethanolamine (1-18:0, 2-18:1) -> H+ + S-adenosyl-L-homocysteine + phosphatidyl-N,N-dimethylethanolamine (1-18:0, 2-18:1)  (cytoplasm)
   Genes: OPI3

333. phosphatidyl-N,N-dimethylethanolamine methyltransferase (1-18:0, 2-18:1), ER membrane
   S-adenosyl-L-methionine + phosphatidyl-N,N-dimethylethanolamine (1-18:0, 2-18:1) -> H+ + S-adenosyl-L-homocysteine + phosphatidylcholine (1-18:0, 2-18:1)  (cytoplasm)
   Genes: OPI3

334. PC phospholipase B (1-18:0, 2-18:1), ER membrane
   H2O + phosphatidylcholine (1-18:0, 2-18:1) -> H+ + oleate + 1-acylglycerophosphocholine (18:0)  (cytoplasm)
   Genes: NTE1

335. ethanolaminephosphotransferase (1-18:1, 2-18:1), ER membrane
   diglyceride (1-18:1, 2-18:1) + CDP-ethanolamine -> H+ + CMP + phosphatidylethanolamine (1-18:1, 2-18:1)  (cytoplasm)
   Genes: EPT1

336. PE methyltransferase (1-18:1, 2-18:1), ER membrane
   S-adenosyl-L-methionine + phosphatidylethanolamine (1-18:1, 2-18:1) -> H+ + S-adenosyl-L-homocysteine + phosphatidyl-N-methylethanolamine (1-18:1, 2-18:1)  (cytoplasm)
   Genes: CHO2 or OPI3

337. phosphatidyl-N-methylethanolamine methyltransferase (1-18:1, 2-18:1), ER membrane
   S-adenosyl-L-methionine + phosphatidyl-N-methylethanolamine (1-18:1, 2-18:1) -> H+ + S-adenosyl-L-homocysteine + phosphatidyl-N,N-dimethylethanolamine (1-18:1, 2-18:1)  (cytoplasm)
   Genes: OPI3

338. phosphatidyl-N,N-dimethylethanolamine methyltransferase (1-18:1, 2-18:1), ER membrane
   S-adenosyl-L-methionine + phosphatidyl-N,N-dimethylethanolamine (1-18:1, 2-18:1) -> H+ + S-adenosyl-L-homocysteine + phosphatidylcholine (1-18:1, 2-18:1)  (cytoplasm)
   Genes: OPI3

339. PC phospholipase B (1-18:1, 2-18:1), ER membrane
   H2O + phosphatidylcholine (1-18:1, 2-18:1) -> H+ + oleate + 1-acylglycerophosphocholine (18:1)  (cytoplasm)
   Genes: NTE1

340. cholinephosphotransferase (1-16:0, 2-16:1), ER membrane
   diglyceride (1-16:0, 2-16:1) + CDP-choline -> H+ + CMP + phosphatidylcholine (1-16:0, 2-16:1)  (cytoplasm)
   Genes: EPT1 or CPT1

341. cholinephosphotransferase (1-16:1, 2-16:1), ER membrane
   diglyceride (1-16:1, 2-16:1) + CDP-choline -> H+ + CMP + phosphatidylcholine (1-16:1, 2-16:1)  (cytoplasm)
   Genes: EPT1 or CPT1

342. cholinephosphotransferase (1-18:0, 2-16:1), ER membrane
   diglyceride (1-18:0, 2-16:1) + CDP-choline -> H+ + CMP + phosphatidylcholine (1-18:0, 2-16:1)  (cytoplasm)
   Genes: EPT1 or CPT1

343. cholinephosphotransferase (1-18:1, 2-16:1), ER membrane
   diglyceride (1-18:1, 2-16:1) + CDP-choline -> H+ + CMP + phosphatidylcholine (1-18:1, 2-16:1)  (cytoplasm)
   Genes: EPT1 or CPT1

344. cholinephosphotransferase (1-16:0, 2-18:1), ER membrane
   diglyceride (1-16:0, 2-18:1) + CDP-choline -> H+ + CMP + phosphatidylcholine (1-16:0, 2-18:1)  (cytoplasm)
   Genes: EPT1 or CPT1

345. cholinephosphotransferase (1-16:1, 2-18:1), ER membrane
   diglyceride (1-16:1, 2-18:1) + CDP-choline -> H+ + CMP + phosphatidylcholine (1-16:1, 2-18:1)  (cytoplasm)
   Genes: EPT1 or CPT1

346. cholinephosphotransferase (1-18:0, 2-18:1), ER membrane
   diglyceride (1-18:0, 2-18:1) + CDP-choline -> H+ + CMP + phosphatidylcholine (1-18:0, 2-18:1)  (cytoplasm)
   Genes: EPT1 or CPT1

347. cholinephosphotransferase (1-18:1, 2-18:1), ER membrane
   diglyceride (1-18:1, 2-18:1) + CDP-choline -> H+ + CMP + phosphatidylcholine (1-18:1, 2-18:1)  (cytoplasm)
   Genes: EPT1 or CPT1

348. CL synthase (1-16:1, 2-16:1, 3-16:0, 4-16:1), mitochondrial membrane
   CDP-diacylglycerol (1-16:1, 2-16:1) + phosphatidylglycerol (1-16:0, 2-16:1) -> 2 H+ + CMP + cardiolipin (1-16:1, 2-16:1, 3-16:0, 4-16:1)  (cytoplasm)
   Genes: CRD1
   Note: model.S(1588,1246) curated (PR #222)

349. CL synthase (1-16:1, 2-16:1, 3-16:1, 4-16:1), mitochondrial membrane
   CDP-diacylglycerol (1-16:1, 2-16:1) + phosphatidylglycerol (1-16:1, 2-16:1) -> 2 H+ + CMP + cardiolipin (1-16:1, 2-16:1, 3-16:1, 4-16:1)  (cytoplasm)
   Genes: CRD1
   Note: model.S(1588,1247) curated (PR #222)

350. CL synthase (1-16:1, 2-16:1, 3-18:1, 4-16:1), mitochondrial membrane
   CDP-diacylglycerol (1-16:1, 2-16:1) + phosphatidylglycerol (1-18:1, 2-16:1) -> 2 H+ + CMP + cardiolipin (1-16:1, 2-16:1, 3-18:1, 4-16:1)  (cytoplasm)
   Genes: CRD1
   Note: model.S(1588,1249) curated (PR #222)

351. CL synthase (1-16:1, 2-16:1, 3-16:0, 4-18:1), mitochondrial membrane
   CDP-diacylglycerol (1-16:1, 2-16:1) + phosphatidylglycerol (1-16:0, 2-18:1) -> 2 H+ + CMP + cardiolipin (1-16:1, 2-16:1, 3-16:0, 4-18:1)  (cytoplasm)
   Genes: CRD1
   Note: model.S(1588,1250) curated (PR #222)

352. CL synthase (1-16:1, 2-16:1, 3-16:1, 4-18:1), mitochondrial membrane
   CDP-diacylglycerol (1-16:1, 2-16:1) + phosphatidylglycerol (1-16:1, 2-18:1) -> 2 H+ + CMP + cardiolipin (1-16:1, 2-16:1, 3-16:1, 4-18:1)  (cytoplasm)
   Genes: CRD1
   Note: model.S(1588,1251) curated (PR #222)

353. CL synthase (1-18:0, 2-16:1, 3-16:0, 4-16:1), mitochondrial membrane
   CDP-diacylglycerol (1-18:0, 2-16:1) + phosphatidylglycerol (1-16:0, 2-16:1) -> 2 H+ + CMP + cardiolipin (1-18:0, 2-16:1, 3-16:0, 4-16:1)  (cytoplasm)
   Genes: CRD1
   Note: model.S(1588,1252) curated (PR #222)

354. CL (1-18:0, 2-16:1, 3-16:0, 4-16:1) phospholipase (1-position), mitochondrial membrane
   H2O + cardiolipin (1-18:0, 2-16:1, 3-16:0, 4-16:1) -> H+ + monolysocardiolipin (2-16:1, 3-16:0, 4-16:1) + stearate  (cytoplasm)
   Genes: CLD1

355. CL (1-18:0, 2-16:1, 3-16:0, 4-16:1) phospholipase (3-position), mitochondrial membrane
   H2O + cardiolipin (1-18:0, 2-16:1, 3-16:0, 4-16:1) -> H+ + palmitate + monolysocardiolipin (1-18:0, 2-16:1, 4-16:1)  (cytoplasm)
   Genes: CLD1

356. CL synthase (1-18:0, 2-16:1, 3-16:1, 4-16:1), mitochondrial membrane
   CDP-diacylglycerol (1-18:0, 2-16:1) + phosphatidylglycerol (1-16:1, 2-16:1) -> 2 H+ + CMP + cardiolipin (1-18:0, 2-16:1, 3-16:1, 4-16:1)  (cytoplasm)
   Genes: CRD1
   Note: model.S(1588,1253) curated (PR #222)

357. CL synthase (1-18:0, 2-16:1, 3-18:1, 4-16:1), mitochondrial membrane
   CDP-diacylglycerol (1-18:0, 2-16:1) + phosphatidylglycerol (1-18:1, 2-16:1) -> 2 H+ + CMP + cardiolipin (1-18:0, 2-16:1, 3-18:1, 4-16:1)  (cytoplasm)
   Genes: CRD1
   Note: model.S(1588,1255) curated (PR #222)

358. CL synthase (1-18:0, 2-16:1, 3-16:0, 4-18:1), mitochondrial membrane
   CDP-diacylglycerol (1-18:0, 2-16:1) + phosphatidylglycerol (1-16:0, 2-18:1) -> 2 H+ + CMP + cardiolipin (1-18:0, 2-16:1, 3-16:0, 4-18:1)  (cytoplasm)
   Genes: CRD1
   Note: model.S(1588,1256) curated (PR #222)

359. CL (1-18:0, 2-16:1, 3-16:0, 4-18:1) phospholipase (1-position), mitochondrial membrane
   H2O + cardiolipin (1-18:0, 2-16:1, 3-16:0, 4-18:1) -> H+ + monolysocardiolipin (2-16:1, 3-16:0, 4-18:1) + stearate  (cytoplasm)
   Genes: CLD1

360. CL (1-18:0, 2-16:1, 3-16:0, 4-18:1) phospholipase (3-position), mitochondrial membrane
   H2O + cardiolipin (1-18:0, 2-16:1, 3-16:0, 4-18:1) -> H+ + palmitate + monolysocardiolipin (1-18:0, 2-16:1, 4-18:1)  (cytoplasm)
   Genes: CLD1

361. CL synthase (1-18:0, 2-16:1, 3-16:1, 4-18:1), mitochondrial membrane
   CDP-diacylglycerol (1-18:0, 2-16:1) + phosphatidylglycerol (1-16:1, 2-18:1) -> 2 H+ + CMP + cardiolipin (1-18:0, 2-16:1, 3-16:1, 4-18:1)  (cytoplasm)
   Genes: CRD1
   Note: model.S(1588,1257) curated (PR #222)

362. CL synthase (1-18:1, 2-16:1, 3-16:0, 4-16:1), mitochondrial membrane
   CDP-diacylglycerol (1-18:1, 2-16:1) + phosphatidylglycerol (1-16:0, 2-16:1) -> 2 H+ + CMP + cardiolipin (1-18:1, 2-16:1, 3-16:0, 4-16:1)  (cytoplasm)
   Genes: CRD1
   Note: model.S(1588,1258) curated (PR #222)

363. CL synthase (1-18:1, 2-16:1, 3-16:1, 4-16:1), mitochondrial membrane
   CDP-diacylglycerol (1-18:1, 2-16:1) + phosphatidylglycerol (1-16:1, 2-16:1) -> 2 H+ + CMP + cardiolipin (1-18:1, 2-16:1, 3-16:1, 4-16:1)  (cytoplasm)
   Genes: CRD1
   Note: model.S(1588,1259) curated (PR #222)

364. CL synthase (1-18:1, 2-16:1, 3-18:1, 4-16:1), mitochondrial membrane
   CDP-diacylglycerol (1-18:1, 2-16:1) + phosphatidylglycerol (1-18:1, 2-16:1) -> 2 H+ + CMP + cardiolipin (1-18:1, 2-16:1, 3-18:1, 4-16:1)  (cytoplasm)
   Genes: CRD1
   Note: model.S(1588,1261) curated (PR #222)

365. CL synthase (1-18:1, 2-16:1, 3-16:0, 4-18:1), mitochondrial membrane
   CDP-diacylglycerol (1-18:1, 2-16:1) + phosphatidylglycerol (1-16:0, 2-18:1) -> 2 H+ + CMP + cardiolipin (1-18:1, 2-16:1, 3-16:0, 4-18:1)  (cytoplasm)
   Genes: CRD1
   Note: model.S(1588,1262) curated (PR #222)

366. CL synthase (1-18:1, 2-16:1, 3-16:1, 4-18:1), mitochondrial membrane
   CDP-diacylglycerol (1-18:1, 2-16:1) + phosphatidylglycerol (1-16:1, 2-18:1) -> 2 H+ + CMP + cardiolipin (1-18:1, 2-16:1, 3-16:1, 4-18:1)  (cytoplasm)
   Genes: CRD1
   Note: model.S(1588,1263) curated (PR #222)

367. CL synthase (1-16:0, 2-18:1, 3-16:0, 4-16:1), mitochondrial membrane
   CDP-diacylglycerol (1-16:0, 2-18:1) + phosphatidylglycerol (1-16:0, 2-16:1) -> 2 H+ + CMP + cardiolipin (1-16:0, 2-18:1, 3-16:0, 4-16:1)  (cytoplasm)
   Genes: CRD1
   Note: model.S(1588,1264) curated (PR #222)

368. CL (1-16:0, 2-18:1, 3-16:0, 4-16:1) phospholipase (1-position), mitochondrial membrane
   H2O + cardiolipin (1-16:0, 2-18:1, 3-16:0, 4-16:1) -> H+ + palmitate + monolysocardiolipin (2-18:1, 3-16:0, 4-16:1)  (cytoplasm)
   Genes: CLD1

369. CL (1-16:0, 2-18:1, 3-16:0, 4-16:1) phospholipase (3-position), mitochondrial membrane
   H2O + cardiolipin (1-16:0, 2-18:1, 3-16:0, 4-16:1) -> H+ + palmitate + monolysocardiolipin (1-16:0, 2-18:1, 4-16:1)  (cytoplasm)
   Genes: CLD1

370. CL synthase (1-16:0, 2-18:1, 3-16:1, 4-16:1), mitochondrial membrane
   CDP-diacylglycerol (1-16:0, 2-18:1) + phosphatidylglycerol (1-16:1, 2-16:1) -> 2 H+ + CMP + cardiolipin (1-16:0, 2-18:1, 3-16:1, 4-16:1)  (cytoplasm)
   Genes: CRD1
   Note: model.S(1588,1265) curated (PR #222)

371. CL synthase (1-16:0, 2-18:1, 3-18:1, 4-16:1), mitochondrial membrane
   CDP-diacylglycerol (1-16:0, 2-18:1) + phosphatidylglycerol (1-18:1, 2-16:1) -> 2 H+ + CMP + cardiolipin (1-16:0, 2-18:1, 3-18:1, 4-16:1)  (cytoplasm)
   Genes: CRD1
   Note: model.S(1588,1267) curated (PR #222)

372. CL synthase (1-16:0, 2-18:1, 3-16:0, 4-18:1), mitochondrial membrane
   CDP-diacylglycerol (1-16:0, 2-18:1) + phosphatidylglycerol (1-16:0, 2-18:1) -> 2 H+ + CMP + cardiolipin (1-16:0, 2-18:1, 3-16:0, 4-18:1)  (cytoplasm)
   Genes: CRD1
   Note: model.S(1588,1268) curated (PR #222)

373. CL (1-16:0, 2-18:1, 3-16:0, 4-18:1) phospholipase (1-position), mitochondrial membrane
   H2O + cardiolipin (1-16:0, 2-18:1, 3-16:0, 4-18:1) -> H+ + palmitate + monolysocardiolipin (2-18:1, 3-16:0, 4-18:1)  (cytoplasm)
   Genes: CLD1

374. CL (1-16:0, 2-18:1, 3-16:0, 4-18:1) phospholipase (3-position), mitochondrial membrane
   H2O + cardiolipin (1-16:0, 2-18:1, 3-16:0, 4-18:1) -> H+ + palmitate + monolysocardiolipin (1-16:0, 2-18:1, 4-18:1)  (cytoplasm)
   Genes: CLD1

375. CL synthase (1-16:0, 2-18:1, 3-16:1, 4-18:1), mitochondrial membrane
   CDP-diacylglycerol (1-16:0, 2-18:1) + phosphatidylglycerol (1-16:1, 2-18:1) -> 2 H+ + CMP + cardiolipin (1-16:0, 2-18:1, 3-16:1, 4-18:1)  (cytoplasm)
   Genes: CRD1
   Note: model.S(1588,1269) curated (PR #222)

376. PI phospholipase B (1-18:1, 2-18:1), cell envelope
   1-phosphatidyl-1D-myo-inositol (1-18:1, 2-18:1) + H2O -> H+ + oleate + 1-acylglycerophosphoinositol (18:1)  (cytoplasm)
   Genes: PLB3

377. LPI phospholipase B (18:1), cell envelope
   H2O + 1-acylglycerophosphoinositol (18:1) -> 2 H+ + oleate + 1-(sn-glycero-3-phospho)-1D-myo-inositol  (cytoplasm)
   Genes: PLB3
   Note: model.S(600,1755) curated (PR #222)

378. PG phospholipase C (1-16:0, 2-16:1), mitochondrial membrane
   H2O + phosphatidylglycerol (1-16:0, 2-16:1) -> 2 H+ + glycerol 3-phosphate + diglyceride (1-16:0, 2-16:1)  (cytoplasm)
   Genes: PGC1
   Note: model.S(1588,1772) curated (PR #222)

379. phosphatidylglycerolphosphate synthase (1-18:0, 2-16:1), mitochondrial membrane
   CDP-diacylglycerol (1-18:0, 2-16:1) + glycerol 3-phosphate -> CMP + 3-(3-sn-phosphatidyl)-sn-glycerol 1-phosphate (1-18:0, 2-16:1)  (cytoplasm)
   Genes: PGS1
   Note: model.S(1588,1230) curated (PR #222)

380. PGP phosphatase (1-18:0, 2-16:1), mitochondrial membrane
   3-(3-sn-phosphatidyl)-sn-glycerol 1-phosphate (1-18:0, 2-16:1) + H2O -> 2 H+ + phosphate + phosphatidylglycerol (1-18:0, 2-16:1)  (cytoplasm)
   Genes: GEP4
   Note: model.S(1588,1236) curated (PR #222)

381. CL synthase (1-16:1, 2-16:1, 3-18:0, 4-16:1), mitochondrial membrane
   CDP-diacylglycerol (1-16:1, 2-16:1) + phosphatidylglycerol (1-18:0, 2-16:1) -> 2 H+ + CMP + cardiolipin (1-16:1, 2-16:1, 3-18:0, 4-16:1)  (cytoplasm)
   Genes: CRD1
   Note: model.S(1588,1248) curated (PR #222)

382. CL synthase (1-18:0, 2-16:1, 3-18:0, 4-16:1), mitochondrial membrane
   CDP-diacylglycerol (1-18:0, 2-16:1) + phosphatidylglycerol (1-18:0, 2-16:1) -> 2 H+ + CMP + cardiolipin (1-18:0, 2-16:1, 3-18:0, 4-16:1)  (cytoplasm)
   Genes: CRD1
   Note: model.S(1588,1254) curated (PR #222)

383. CL (1-18:0, 2-16:1, 3-18:0, 4-16:1) phospholipase (1-position), mitochondrial membrane
   H2O + cardiolipin (1-18:0, 2-16:1, 3-18:0, 4-16:1) -> H+ + monolysocardiolipin (2-16:1, 3-18:0, 4-16:1) + stearate  (cytoplasm)
   Genes: CLD1

384. CL (1-18:0, 2-16:1, 3-18:0, 4-16:1) phospholipase (3-position), mitochondrial membrane
   H2O + cardiolipin (1-18:0, 2-16:1, 3-18:0, 4-16:1) -> H+ + stearate + monolysocardiolipin (1-18:0, 2-16:1, 4-16:1)  (cytoplasm)
   Genes: CLD1

385. CL synthase (1-18:1, 2-16:1, 3-18:0, 4-16:1), mitochondrial membrane
   CDP-diacylglycerol (1-18:1, 2-16:1) + phosphatidylglycerol (1-18:0, 2-16:1) -> 2 H+ + CMP + cardiolipin (1-18:1, 2-16:1, 3-18:0, 4-16:1)  (cytoplasm)
   Genes: CRD1
   Note: model.S(1588,1260) curated (PR #222)

386. CL synthase (1-16:0, 2-18:1, 3-18:0, 4-16:1), mitochondrial membrane
   CDP-diacylglycerol (1-16:0, 2-18:1) + phosphatidylglycerol (1-18:0, 2-16:1) -> 2 H+ + CMP + cardiolipin (1-16:0, 2-18:1, 3-18:0, 4-16:1)  (cytoplasm)
   Genes: CRD1
   Note: model.S(1588,1266) curated (PR #222)

387. CL (1-16:0, 2-18:1, 3-18:0, 4-16:1) phospholipase (1-position), mitochondrial membrane
   H2O + cardiolipin (1-16:0, 2-18:1, 3-18:0, 4-16:1) -> H+ + palmitate + monolysocardiolipin (2-18:1, 3-18:0, 4-16:1)  (cytoplasm)
   Genes: CLD1

388. CL (1-16:0, 2-18:1, 3-18:0, 4-16:1) phospholipase (3-position), mitochondrial membrane
   H2O + cardiolipin (1-16:0, 2-18:1, 3-18:0, 4-16:1) -> H+ + stearate + monolysocardiolipin (1-16:0, 2-18:1, 4-16:1)  (cytoplasm)
   Genes: CLD1

389. PG phospholipase C (1-18:0, 2-16:1), mitochondrial membrane
   H2O + phosphatidylglycerol (1-18:0, 2-16:1) -> 2 H+ + glycerol 3-phosphate + diglyceride (1-18:0, 2-16:1)  (cytoplasm)
   Genes: PGC1
   Note: model.S(1588,1774) curated (PR #222)

390. PG phospholipase C (1-16:1, 2-16:1), mitochondrial membrane
   H2O + phosphatidylglycerol (1-16:1, 2-16:1) -> 2 H+ + glycerol 3-phosphate + diglyceride (1-16:1, 2-16:1)  (cytoplasm)
   Genes: PGC1
   Note: model.S(1588,1773) curated (PR #222)

391. PG phospholipase C (1-18:1, 2-16:1), mitochondrial membrane
   H2O + phosphatidylglycerol (1-18:1, 2-16:1) -> 2 H+ + glycerol 3-phosphate + diglyceride (1-18:1, 2-16:1)  (cytoplasm)
   Genes: PGC1
   Note: model.S(1588,1775) curated (PR #222)

392. PG phospholipase C (1-16:0, 2-18:1), mitochondrial membrane
   H2O + phosphatidylglycerol (1-16:0, 2-18:1) -> 2 H+ + glycerol 3-phosphate + diglyceride (1-16:0, 2-18:1)  (cytoplasm)
   Genes: PGC1
   Note: model.S(1588,1776) curated (PR #222)

393. PG phospholipase C (1-16:1, 2-18:1), mitochondrial membrane
   H2O + phosphatidylglycerol (1-16:1, 2-18:1) -> 2 H+ + glycerol 3-phosphate + diglyceride (1-16:1, 2-18:1)  (cytoplasm)
   Genes: PGC1
   Note: model.S(1588,1777) curated (PR #222)

394. PC phospholipase D (1-18:1, 2-18:1), cell envelope
   H+ + H2O + phosphatidylcholine (1-18:1, 2-18:1) -> choline + phosphatidate (1-18:1, 2-18:1)  (cytoplasm)
   Genes: SPO14
   Note: model.S(600,1785) curated (PR #222)

395. Putative esterase YMR210W (EC 3.1.1.-)
   H2O + 1-oleoyl-sn-glycerol -> glycerol + H+ + oleate  (cytoplasm)
   Genes: MGL2
   Note: added after new annotation (PR #142)

396. glycerol-3-phosphate dehydrogenase (fad)
   FAD + glycerol 3-phosphate + H+ -> dihydroxyacetone phosphate + FADH2  (cytoplasm)
   Genes: GUT2
   Note: model.S(606,384) curated (PR #222)

397. glycerol-3-phosphate dehydrogenase (NAD)
   dihydroxyacetone phosphate + H+ + NADH -> glycerol 3-phosphate + NAD  (cytoplasm)
   Genes: GPD2